One subsystem of EMBL GEMs Acetivibrio ethanolgignens ACET 33324, a genome-scale metabolic model of Acetivibrio ethanolgignens ACET 33324: 4 reactions and 3 genes.
The model file names no subsystems; reactions are grouped by the subsystem or pathway that their identifiers have in BiGG, VMH, KEGG or MetaCyc, so a group may be only a fragment of its pathway.

reaction | equation | compartment | EC | gene rule | PMID
DCMP deaminase | DCMP + H+ + H2O <=> DUMP + Ammonium | cytosol | 3.5.4.12 | WP_058352770.1 | -
Pyrimidine-nucleoside phosphorylase (cytosine) | Cytosine + Alpha-D-Ribose 1-phosphate => Cytidine + Phosphate | cytosol | 2.4.2.2 | WP_058353883.1 | -
ITP:cytidine 5'-phosphotransferase | Cytidine + ITP => CMP + H+ + IDP | cytosol | 2.7.1.48 | WP_058351756.1 | -
Uridine kinase (ITP:Uridine) | ITP + Uridine => H+ + IDP + UMP | cytosol | 2.7.1.48 | WP_058351756.1 | -

Subsystem: Pyrimidine metabolism